# Metabolic pathways - Stenomitos frigidus (part 2 of 4)
KEGG pathway sfri01100
Organism: Stenomitos frigidus (Prokaryotes > Bacteria > Cyanobacteriota > Stenomitos)
The steps and any description are KEGG's general ones. This genome's genes are matched to them by orthology.
Only part of this genome's gene assignments is listed here.

[Adenine ribonucleotide biosynthesis, IMP => ADP,ATP (module M00049, complete in this genome)]
(1) IMP <=> N6-(1,2-Dicarboxyethyl)-AMP. Reaction R01135.
(2) N6-(1,2-Dicarboxyethyl)-AMP <=> AMP. N6-(1,2-Dicarboxyethyl)-AMP <=> Fumarate + AMP (R01083, EC 4.3.2.2). Catalysed by adenylosuccinate lyase: purB.
(3) AMP => ADP. Reaction R00127 or R00333.
(4) ADP <=> ATP. ATP + NDP <=> ADP + Nucleoside triphosphate (R00331, EC 2.7.4.6). Catalysed by nucleoside-diphosphate kinase: ndk (RBJ76_03130).

[Proline biosynthesis, glutamate => proline (module M00015, complete in this genome)]
(1) L-Glutamate <=> L-Glutamyl 5-phosphate. ATP + L-Glutamate <=> ADP + L-Glutamyl 5-phosphate (R00239, EC 2.7.2.11). Catalysed by glutamate 5-kinase: proB (RBJ76_27345).
(2) L-Glutamyl 5-phosphate <=> L-Glutamate 5-semialdehyde. Reaction R03313.
(3) L-Glutamate 5-semialdehyde <=> (S)-1-Pyrroline-5-carboxylate. L-Glutamate 5-semialdehyde <=> (S)-1-Pyrroline-5-carboxylate + H2O (R03314). Non-enzymatic.
(4) (S)-1-Pyrroline-5-carboxylate <=> L-Proline. L-Proline + NADP+ <=> (S)-1-Pyrroline-5-carboxylate + NADPH + H+ (R01251, EC 1.5.1.2). Catalysed by pyrroline-5-carboxylate reductase: proC (RBJ76_15360).

[UDP-Gal biosynthesis, Gal => UDP-Gal (module M00554, complete in this genome)]
(1) alpha-D-Galactose <=> alpha-D-Galactose 1-phosphate. ATP + alpha-D-Galactose <=> ADP + alpha-D-Galactose 1-phosphate (R01092, EC 2.7.1.6). Catalysed by galactokinase: galK (RBJ76_03725).
(2) alpha-D-Galactose 1-phosphate <=> UDP-alpha-D-galactose. UDP-glucose + alpha-D-Galactose 1-phosphate <=> D-Glucose 1-phosphate + UDP-alpha-D-galactose (R00955, EC 2.7.7.12). Catalysed by UDPglucose--hexose-1-phosphate uridylyltransferase: galT (RBJ76_03705).

[CAM (Crassulacean acid metabolism), dark (module M00168, complete in this genome)]
(1) Phosphoenolpyruvate + CO2 <=> Oxaloacetate. Orthophosphate + Oxaloacetate <=> H2O + Phosphoenolpyruvate + CO2 (R00345, EC 4.1.1.31). Catalysed by phosphoenolpyruvate carboxylase: ppc (RBJ76_02750).
(2) Oxaloacetate <=> (S)-Malate. (S)-Malate + NAD+ <=> Oxaloacetate + NADH + H+ (R00342, EC 1.1.1.37). Catalysed by malate dehydrogenase: mdh (RBJ76_14815).

[dTDP-L-Rha biosynthesis, Glc-1P => dTDP-L-Rha (module M00793, complete in this genome)]
(1) D-Glucose 1-phosphate <=> dTDP-glucose. Reaction R02328.
(2) dTDP-glucose <=> dTDP-4-oxo-6-deoxy-D-glucose. dTDP-glucose <=> dTDP-4-oxo-6-deoxy-D-glucose + H2O (R06513, EC 4.2.1.46). Catalysed by dTDP-glucose 4,6-dehydratase: rfbB (RBJ76_02870).
(3) dTDP-4-oxo-6-deoxy-D-glucose <=> dTDP-4-dehydro-beta-L-rhamnose (R06514, EC 5.1.3.13). Catalysed by dTDP-4-dehydrorhamnose 3,5-epimerase: rfbC (RBJ76_02885), rfbC (RBJ76_07875).
(4) dTDP-4-dehydro-beta-L-rhamnose <=> dTDP-L-rhamnose. Reaction R02777.

[Proline degradation, proline => glutamate (module M00970, complete in this genome)]
(1) L-Proline <=> (S)-1-Pyrroline-5-carboxylate. L-Proline + Quinone <=> (S)-1-Pyrroline-5-carboxylate + Hydroquinone (R01253, EC 1.5.5.2). Catalysed by RHH-type transcriptional regulator, proline utilization regulon repressor / proline dehydrogenase / delta 1-pyrroline-5-carboxylate dehydrogenase: pruA (RBJ76_19405).
(2) (S)-1-Pyrroline-5-carboxylate <=> L-Glutamate 5-semialdehyde. L-Glutamate 5-semialdehyde <=> (S)-1-Pyrroline-5-carboxylate + H2O (R03314). Non-enzymatic.
(3) L-Glutamate 5-semialdehyde <=> L-Glutamate. L-Glutamate 5-semialdehyde + NADP+ + H2O <=> L-Glutamate + NADPH + H+ (R13148, EC 1.2.1.88). Catalysed by RHH-type transcriptional regulator, proline utilization regulon repressor / proline dehydrogenase / delta 1-pyrroline-5-carboxylate dehydrogenase: pruA.

[Zeaxanthin biosynthesis, lycopene => beta-carotene => zeaxanthin (module M01045, complete in this genome)]
(1) Lycopene <=> gamma-Carotene. Reaction R05341.
(2) gamma-Carotene <=> beta-Carotene. Reaction R03824.
(3) beta-Carotene => beta-Cryptoxanthin. beta-Carotene + 2 Reduced ferredoxin + H+ + Oxygen <=> beta-Cryptoxanthin + 2 Oxidized ferredoxin + H2O (R07558, EC 1.14.13.-). Catalysed by beta-carotene hydroxylase: crtR (RBJ76_13960).
(4) beta-Cryptoxanthin => Zeaxanthin. beta-Cryptoxanthin + 2 Reduced ferredoxin + H+ + Oxygen <=> Zeaxanthin + 2 Oxidized ferredoxin + H2O (R07559, EC 1.14.13.-). Catalysed by beta-carotene hydroxylase: crtR.

[Lycopene biosynthesis, geranylgeranyl-PP => lycopene (module M00097, partly present)]
(1) Geranylgeranyl diphosphate <=> Prephytoene diphosphate. 2 Geranylgeranyl diphosphate <=> Diphosphate + Prephytoene diphosphate (R02065, EC 2.5.1.32). Catalysed by 15-cis-phytoene synthase: crtB (RBJ76_11875).
(2) Prephytoene diphosphate <=> 15-cis-Phytoene. Prephytoene diphosphate <=> Diphosphate + 15-cis-Phytoene (R04218, EC 2.5.1.32). Catalysed by 15-cis-phytoene synthase: crtB.
(3) 15-cis-Phytoene <=> 15,9'-dicis-Phytofluene. 15-cis-Phytoene + Plastoquinone <=> 15,9'-dicis-Phytofluene + Plastoquinol (R09653, EC 1.3.5.5). Catalysed by 15-cis-phytoene desaturase: pds (RBJ76_11870).
(4) 15,9'-dicis-Phytofluene <=> 9,15,9'-tricis-zeta-Carotene. 15,9'-dicis-Phytofluene + Plastoquinone <=> 9,15,9'-tricis-zeta-Carotene + Plastoquinol (R09654, EC 1.3.5.5). Catalysed by 15-cis-phytoene desaturase: pds.
(5) 9,15,9'-tricis-zeta-Carotene <=> 9,9'-dicis-zeta-Carotene. Reaction R09655.
(6) 9,9'-dicis-zeta-Carotene <=> 7,9,9'-tricis-Neurosporene. 9,9'-dicis-zeta-Carotene + Quinone <=> 7,9,9'-tricis-Neurosporene + Hydroquinone (R09656, EC 1.3.5.6). Catalysed by zeta-carotene desaturase: zds (RBJ76_08710).
(7) 7,9,9'-tricis-Neurosporene <=> 7,9,7',9'-tetracis-Lycopene. 7,9,9'-tricis-Neurosporene + Quinone <=> 7,9,7',9'-tetracis-Lycopene + Hydroquinone (R09658, EC 1.3.5.6). Catalysed by zeta-carotene desaturase: zds.
(8) 7,9,7',9'-tetracis-Lycopene <=> Lycopene (R07512, EC 5.2.1.13). Catalysed by prolycopene isomerase: crtH (RBJ76_16760).
(9) From the product of step 2: 15-cis-Phytoene <=> all-trans-Phytofluene. Reaction R09692.
(10) all-trans-Phytofluene <=> all-trans-zeta-Carotene. all-trans-Phytofluene + Acceptor <=> all-trans-zeta-Carotene + Reduced acceptor (R04787, EC 1.3.5.5). Catalysed by 15-cis-phytoene desaturase: pds.
(11) all-trans-zeta-Carotene <=> all-trans-Neurosporene. all-trans-zeta-Carotene + Reduced acceptor + Oxygen <=> all-trans-Neurosporene + 2 H2O + Acceptor (R04798, EC 1.3.5.6). Catalysed by zeta-carotene desaturase: zds.
(12) all-trans-Neurosporene <=> Lycopene. all-trans-Neurosporene + Reduced acceptor + Oxygen <=> Lycopene + Acceptor + 2 H2O (R04800, EC 1.3.5.6). Catalysed by zeta-carotene desaturase: zds.

[Reductive pentose phosphate cycle (Calvin cycle) (module M00165, partly present)]
(1) CO2 + D-Ribulose 1,5-bisphosphate <=> 3-Phospho-D-glycerate. D-Ribulose 1,5-bisphosphate + CO2 + H2O <=> 2 3-Phospho-D-glycerate (R00024, EC 4.1.1.39). Catalysed by ribulose-bisphosphate carboxylase large chain: RBJ76_07400.
(2) 3-Phospho-D-glycerate <=> 3-Phospho-D-glyceroyl phosphate. Reaction R01512.
(3) 3-Phospho-D-glyceroyl phosphate <=> D-Glyceraldehyde 3-phosphate. Reaction R01061 or R01063.
(4) D-Glyceraldehyde 3-phosphate <=> Glycerone phosphate. Reaction R01015 (tpiA), as in step 1 of module M00002.
(5) D-Glyceraldehyde 3-phosphate + Glycerone phosphate <=> D-Fructose 1,6-bisphosphate. D-Fructose 1,6-bisphosphate <=> Glycerone phosphate + D-Glyceraldehyde 3-phosphate (R01068, EC 4.1.2.13). Catalysed by fructose-bisphosphate aldolase, class II: fba (RBJ76_14785).
(6) D-Fructose 1,6-bisphosphate <=> D-Fructose 6-phosphate. D-Fructose 1,6-bisphosphate + H2O <=> D-Fructose 6-phosphate + Orthophosphate (R00762, EC 3.1.3.11). Catalysed by fructose-1,6-bisphosphatase I: fbp (RBJ76_25080); fructose-1,6-bisphosphatase II / sedoheptulose-1,7-bisphosphatase: glpX (RBJ76_19060).
(7) D-Fructose 6-phosphate + D-Glyceraldehyde 3-phosphate <=> D-Erythrose 4-phosphate + D-Xylulose 5-phosphate. Reaction R01067 (tkt), as in step 1 of module M00007.
(8) D-Erythrose 4-phosphate + Glycerone phosphate <=> Sedoheptulose 1,7-bisphosphate. Sedoheptulose 1,7-bisphosphate <=> Glycerone phosphate + D-Erythrose 4-phosphate (R01829, EC 4.1.2.13). Catalysed by fructose-bisphosphate aldolase, class II: fba.
(9) From the product of step 7: D-Erythrose 4-phosphate + D-Fructose 6-phosphate <=> Sedoheptulose 7-phosphate + D-Glyceraldehyde 3-phosphate. Reaction R08575.
(10) From the product of step 8: Sedoheptulose 1,7-bisphosphate <=> Sedoheptulose 7-phosphate. Sedoheptulose 1,7-bisphosphate + H2O <=> Sedoheptulose 7-phosphate + Orthophosphate (R01845, EC 3.1.3.11, 3.1.3.37). Catalysed by fructose-1,6-bisphosphatase II / sedoheptulose-1,7-bisphosphatase: glpX.
(11) Sedoheptulose 7-phosphate + D-Glyceraldehyde 3-phosphate <=> D-Ribose 5-phosphate + D-Xylulose 5-phosphate. Reaction R01641 (tkt), as in step 3 of module M00007.
(12) D-Ribose 5-phosphate <=> D-Ribulose 5-phosphate. Reaction R01056 (rpiA), as in step 5 of module M00007.
(13) From the product of step 11: D-Xylulose 5-phosphate <=> D-Ribulose 5-phosphate. Reaction R01529 (rpe), as in step 4 of module M00007.
(14) D-Ribulose 5-phosphate <=> D-Ribulose 1,5-bisphosphate. Reaction R01523.

[Tetrahydrofolate biosynthesis, GTP => THF (module M00126, partly present)]
(1) GTP <=> Formamidopyrimidine nucleoside triphosphate. GTP + H2O <=> Formamidopyrimidine nucleoside triphosphate (R00428, EC 3.5.4.16). Catalysed by GTP cyclohydrolase IA: folE (RBJ76_14700).
(2) Formamidopyrimidine nucleoside triphosphate <=> 2,5-Diaminopyrimidine nucleoside triphosphate. Formamidopyrimidine nucleoside triphosphate + H2O <=> 2,5-Diaminopyrimidine nucleoside triphosphate + Formate (R05046, EC 3.5.4.16). Catalysed by GTP cyclohydrolase IA: folE.
(3) 2,5-Diaminopyrimidine nucleoside triphosphate <=> 2,5-Diamino-6-(5'-triphosphoryl-3',4'-trihydroxy-2'-oxopentyl)-amino-4-oxopyrimidine (R05048, EC 3.5.4.16). Catalysed by GTP cyclohydrolase IA: folE.
(4) 2,5-Diamino-6-(5'-triphosphoryl-3',4'-trihydroxy-2'-oxopentyl)-amino-4-oxopyrimidine <=> 7,8-Dihydroneopterin 3'-triphosphate. 7,8-Dihydroneopterin 3'-triphosphate + H2O <=> 2,5-Diamino-6-(5'-triphosphoryl-3',4'-trihydroxy-2'-oxopentyl)-amino-4-oxopyrimidine (R04639, EC 3.5.4.16). Catalysed by GTP cyclohydrolase IA: folE.
(5) 7,8-Dihydroneopterin 3'-triphosphate <=> Dihydroneopterin phosphate. Reaction R04638.
(6) Dihydroneopterin phosphate <=> 7,8-Dihydroneopterin. Reaction R04621.
Alternative to steps 5-6: 7,8-Dihydroneopterin 3'-triphosphate <=> 7,8-Dihydroneopterin. 7,8-Dihydroneopterin 3'-triphosphate + 3 H2O <=> 7,8-Dihydroneopterin + 3 Orthophosphate (R04620, EC 3.1.3.1). Catalysed by alkaline phosphatase D: RBJ76_12970, RBJ76_27650.
(7) 7,8-Dihydroneopterin <=> 6-(Hydroxymethyl)-7,8-dihydropterin. 7,8-Dihydroneopterin <=> Glycolaldehyde + 6-(Hydroxymethyl)-7,8-dihydropterin (R03504, EC 4.1.2.25). Catalysed by 7,8-dihydroneopterin aldolase/epimerase/oxygenase: folB (RBJ76_12040).
(8) 6-(Hydroxymethyl)-7,8-dihydropterin <=> 6-Hydroxymethyl-7,8-dihydropterin diphosphate. ATP + 6-(Hydroxymethyl)-7,8-dihydropterin <=> AMP + 6-Hydroxymethyl-7,8-dihydropterin diphosphate (R03503, EC 2.7.6.3). Catalysed by 2-amino-4-hydroxy-6-hydroxymethyldihydropteridine diphosphokinase: folK (RBJ76_07450).
(9) From the product of step 7: 6-(Hydroxymethyl)-7,8-dihydropterin <=> Dihydropteroate. 6-(Hydroxymethyl)-7,8-dihydropterin + 4-Aminobenzoate <=> Dihydropteroate + H2O (R03066, EC 2.5.1.15). Catalysed by dihydropteroate synthase: folP (RBJ76_21370).
(10) From the product of step 8: 6-Hydroxymethyl-7,8-dihydropterin diphosphate <=> Dihydropteroate. 6-Hydroxymethyl-7,8-dihydropterin diphosphate + 4-Aminobenzoate <=> Diphosphate + Dihydropteroate (R03067, EC 2.5.1.15). Catalysed by dihydropteroate synthase: folP.
(11) Dihydropteroate <=> Dihydrofolate. Reaction R02237.
(12) Dihydrofolate <=> Tetrahydrofolate. Reaction R00936 or R00939.

[Histidine biosynthesis, PRPP => histidine (module M00026, partly present)]
(1) 5-Phospho-alpha-D-ribose 1-diphosphate <=> 1-(5-Phospho-D-ribosyl)-ATP. 1-(5-Phospho-D-ribosyl)-ATP + Diphosphate <=> ATP + 5-Phospho-alpha-D-ribose 1-diphosphate (R01071, EC 2.4.2.17). Catalysed by ATP phosphoribosyltransferase: hisG (RBJ76_11005).
(2) 1-(5-Phospho-D-ribosyl)-ATP <=> Phosphoribosyl-AMP. 1-(5-Phospho-D-ribosyl)-ATP + H2O <=> Phosphoribosyl-AMP + Diphosphate (R04035, EC 3.6.1.31). Catalysed by phosphoribosyl-AMP cyclohydrolase / phosphoribosyl-ATP pyrophosphohydrolase: hisIE (RBJ76_23985).
(3) Phosphoribosyl-AMP <=> 5-(5-Phospho-D-ribosylaminoformimino)-1-(5-phosphoribosyl)-imidazole-4-carboxamide. Phosphoribosyl-AMP + H2O <=> 5-(5-Phospho-D-ribosylaminoformimino)-1-(5-phosphoribosyl)-imidazole-4-carboxamide (R04037, EC 3.5.4.19). Catalysed by phosphoribosyl-AMP cyclohydrolase / phosphoribosyl-ATP pyrophosphohydrolase: hisIE.
(4) 5-(5-Phospho-D-ribosylaminoformimino)-1-(5-phosphoribosyl)-imidazole-4-carboxamide <=> N-(5'-Phospho-D-1'-ribulosylformimino)-5-amino-1-(5''-phospho-D-ribosyl)-4-imidazolecarboxamide (R04640, EC 5.3.1.16). Catalysed by phosphoribosylformimino-5-aminoimidazole carboxamide ribotide isomerase: hisA (RBJ76_27115).
(5) N-(5'-Phospho-D-1'-ribulosylformimino)-5-amino-1-(5''-phospho-D-ribosyl)-4-imidazolecarboxamide <=> D-erythro-1-(Imidazol-4-yl)glycerol 3-phosphate. N-(5'-Phospho-D-1'-ribulosylformimino)-5-amino-1-(5''-phospho-D-ribosyl)-4-imidazolecarboxamide + L-Glutamine <=> D-erythro-1-(Imidazol-4-yl)glycerol 3-phosphate + 1-(5'-Phosphoribosyl)-5-amino-4-imidazolecarboxamide + L-Glutamate (R04558, EC 4.3.2.10). Catalysed by imidazole glycerol-phosphate synthase subunit HisF: hisF (RBJ76_08835); imidazole glycerol-phosphate synthase subunit HisH: hisH (RBJ76_05390).
(6) D-erythro-1-(Imidazol-4-yl)glycerol 3-phosphate <=> 3-(Imidazol-4-yl)-2-oxopropyl phosphate. D-erythro-1-(Imidazol-4-yl)glycerol 3-phosphate <=> 3-(Imidazol-4-yl)-2-oxopropyl phosphate + H2O (R03457, EC 4.2.1.19). Catalysed by imidazoleglycerol-phosphate dehydratase: hisB (RBJ76_19895).
(7) 3-(Imidazol-4-yl)-2-oxopropyl phosphate <=> L-Histidinol phosphate. L-Histidinol phosphate + 2-Oxoglutarate <=> 3-(Imidazol-4-yl)-2-oxopropyl phosphate + L-Glutamate (R03243, EC 2.6.1.9). Catalysed by histidinol-phosphate aminotransferase: hisC (RBJ76_05380).
(8) L-Histidinol phosphate <=> L-Histidinol. Reaction R03013.
(9) L-Histidinol <=> L-Histidinal. L-Histidinol + NAD+ <=> L-Histidinal + NADH + H+ (R03012, EC 1.1.1.23). Catalysed by histidinol dehydrogenase: hisD (RBJ76_26800).
(10) L-Histidinal <=> L-Histidine. L-Histidinal + H2O + NAD+ <=> L-Histidine + NADH + H+ (R01163, EC 1.1.1.23). Catalysed by histidinol dehydrogenase: hisD.

[Cobalamin biosynthesis, cobyrinate a,c-diamide => cobalamin (module M00122, partly present)]
(1) Cob(II)yrinate a,c diamide <=> Adenosyl cobyrinate a,c diamide. Reaction R12184.
(2) Adenosyl cobyrinate a,c diamide <=> Adenosyl cobyrinate hexaamide. Adenosyl cobyrinate a,c diamide + 4 L-Glutamine + 4 ATP + 4 H2O <=> Adenosyl cobyrinate hexaamide + 4 L-Glutamate + 4 Orthophosphate + 4 ADP (R05225, EC 6.3.5.10). Catalysed by adenosylcobyric acid synthase: cobQ (RBJ76_20420).
(3) Adenosyl cobyrinate hexaamide <=> Adenosyl cobinamide. ATP + Adenosyl cobyrinate hexaamide + (R)-1-Aminopropan-2-ol <=> ADP + Orthophosphate + Adenosyl cobinamide (R07302, EC 6.3.1.10). Catalysed by adenosylcobinamide-phosphate synthase: cbiB (RBJ76_21505).
(4) Adenosyl cobinamide <=> Adenosyl cobinamide phosphate. Adenosyl cobinamide + ATP <=> Adenosyl cobinamide phosphate + ADP (R05221, EC 2.7.1.156). Catalysed by adenosylcobinamide kinase / adenosylcobinamide-phosphate guanylyltransferase: cobU (RBJ76_22780). Alternatively: Adenosyl cobinamide + GTP <=> Adenosyl cobinamide phosphate + GDP (R06558, EC 2.7.1.156). Catalysed by adenosylcobinamide kinase / adenosylcobinamide-phosphate guanylyltransferase: cobU.
Alternative to steps 3-4: Adenosyl cobyrinate hexaamide <=> Adenosyl cobinamide phosphate. Adenosyl cobyrinate hexaamide + D-1-Aminopropan-2-ol O-phosphate + ATP <=> Adenosyl cobinamide phosphate + ADP + Orthophosphate (R06529, EC 6.3.1.10). Catalysed by adenosylcobinamide-phosphate synthase: cbiB.
(5) Adenosyl cobinamide phosphate <=> Adenosine-GDP-cobinamide. Adenosyl cobinamide phosphate + GTP <=> Adenosine-GDP-cobinamide + Diphosphate (R05222, EC 2.7.7.62). Catalysed by adenosylcobinamide kinase / adenosylcobinamide-phosphate guanylyltransferase: cobU.
(6) New starting compound: Dimethylbenzimidazole <=> N1-(5-Phospho-alpha-D-ribosyl)-5,6-dimethylbenzimidazole. Reaction R04148.
(7) N1-(5-Phospho-alpha-D-ribosyl)-5,6-dimethylbenzimidazole <=> alpha-Ribazole. Reaction R04594.
(8) Adenosine-GDP-cobinamide + alpha-Ribazole <=> Cobamide coenzyme. Cobamide coenzyme + GMP <=> Adenosine-GDP-cobinamide + alpha-Ribazole (R05223, EC 2.7.8.26). Catalysed by adenosylcobinamide-GDP ribazoletransferase: cobS (RBJ76_27995).

[Tocopherol/tocotorienol biosynthesis, homogentisate + phytyl/geranylgeranyl-PP => tocopherol/tocotorienol (module M00112, partly present)]
(1) Phytyl diphosphate + Homogentisate <=> 2-Methyl-6-phytylquinol. Reaction R07500.
(2) 2-Methyl-6-phytylquinol <=> 2,3-Dimethyl-5-phytylquinol. 2-Methyl-6-phytylquinol + S-Adenosyl-L-methionine <=> 2,3-Dimethyl-5-phytylquinol + S-Adenosyl-L-homocysteine (R07501, EC 2.1.1.295). Catalysed by MPBQ/MSBQ methyltransferase: RBJ76_25480.
(3) 2,3-Dimethyl-5-phytylquinol <=> gamma-Tocopherol. Reaction R07502.
(4) gamma-Tocopherol <=> alpha-Tocopherol. S-Adenosyl-L-methionine + gamma-Tocopherol <=> S-Adenosyl-L-homocysteine + alpha-Tocopherol (R07236, EC 2.1.1.95). Catalysed by tocopherol O-methyltransferase: RBJ76_22925.
(5) From the product of step 1: 2-Methyl-6-phytylquinol <=> delta-Tocopherol. Reaction R07503.
(6) delta-Tocopherol <=> beta-Tocopherol. delta-Tocopherol + S-Adenosyl-L-methionine <=> beta-Tocopherol + S-Adenosyl-L-homocysteine (R07504, EC 2.1.1.95). Catalysed by tocopherol O-methyltransferase: RBJ76_22925.
(7) From the substrate of step 1: Geranylgeranyl diphosphate + Homogentisate <=> 6-Geranylgeranyl-2-methylbenzene-1,4-diol. Reaction R10708.
(8) 6-Geranylgeranyl-2-methylbenzene-1,4-diol <=> 6-Geranylgeranyl-2,3-dimethylbenzene-1,4-diol. S-Adenosyl-L-methionine + 6-Geranylgeranyl-2-methylbenzene-1,4-diol <=> S-Adenosyl-L-homocysteine + 6-Geranylgeranyl-2,3-dimethylbenzene-1,4-diol (R10710, EC 2.1.1.295). Catalysed by MPBQ/MSBQ methyltransferase: RBJ76_25480.
(9) 6-Geranylgeranyl-2,3-dimethylbenzene-1,4-diol <=> gamma-Tocotrienol. Reaction R10624.
(10) gamma-Tocotrienol <=> alpha-Tocotrienol. S-Adenosyl-L-methionine + gamma-Tocotrienol <=> S-Adenosyl-L-homocysteine + alpha-Tocotrienol (R10491, EC 2.1.1.95). Catalysed by tocopherol O-methyltransferase: RBJ76_22925.
(11) From the product of step 7: 6-Geranylgeranyl-2-methylbenzene-1,4-diol <=> delta-Tocotrienol. Reaction R10623.
(12) delta-Tocotrienol <=> beta-Tocotrienol. S-Adenosyl-L-methionine + delta-Tocotrienol <=> S-Adenosyl-L-homocysteine + beta-Tocotrienol (R10492, EC 2.1.1.95). Catalysed by tocopherol O-methyltransferase: RBJ76_22925.

[Riboflavin biosynthesis, plants and bacteria, GTP => riboflavin/FMN/FAD (module M00125, partly present)]
(1) GTP <=> 2,5-Diamino-6-(5-phospho-D-ribosylamino)pyrimidin-4(3H)-one. GTP + 4 H2O <=> Formate + 2,5-Diamino-6-(5-phospho-D-ribosylamino)pyrimidin-4(3H)-one + 2 Orthophosphate (R00425, EC 3.5.4.25). Catalysed by 3,4-dihydroxy 2-butanone 4-phosphate synthase / GTP cyclohydrolase II: ribBA (RBJ76_04120).
(2) 2,5-Diamino-6-(5-phospho-D-ribosylamino)pyrimidin-4(3H)-one <=> 5-Amino-6-(5'-phosphoribosylamino)uracil. 2,5-Diamino-6-(5-phospho-D-ribosylamino)pyrimidin-4(3H)-one + H2O <=> 5-Amino-6-(5'-phosphoribosylamino)uracil + Ammonia (R03459, EC 3.5.4.26). Catalysed by diaminohydroxyphosphoribosylaminopyrimidine deaminase / 5-amino-6-(5-phosphoribosylamino)uracil reductase: ribD (RBJ76_11435).
(3) 5-Amino-6-(5'-phosphoribosylamino)uracil <=> 5-Amino-6-(5'-phospho-D-ribitylamino)uracil. 5-Amino-6-(5'-phospho-D-ribitylamino)uracil + NADP+ <=> 5-Amino-6-(5'-phosphoribosylamino)uracil + NADPH + H+ (R03458, EC 1.1.1.193). Catalysed by diaminohydroxyphosphoribosylaminopyrimidine deaminase / 5-amino-6-(5-phosphoribosylamino)uracil reductase: ribD.
(4) 5-Amino-6-(5'-phospho-D-ribitylamino)uracil <=> 5-Amino-6-(1-D-ribitylamino)uracil. Reaction R07280.
(5) New starting compound: D-Ribulose 5-phosphate <=> L-3,4-Dihydroxybutan-2-one 4-phosphate. D-Ribulose 5-phosphate <=> L-3,4-Dihydroxybutan-2-one 4-phosphate + Formate (R07281, EC 4.1.99.12). Catalysed by 3,4-dihydroxy 2-butanone 4-phosphate synthase / GTP cyclohydrolase II: ribBA.
(6) 5-Amino-6-(1-D-ribitylamino)uracil + L-3,4-Dihydroxybutan-2-one 4-phosphate <=> 6,7-Dimethyl-8-(D-ribityl)lumazine. 5-Amino-6-(1-D-ribitylamino)uracil + L-3,4-Dihydroxybutan-2-one 4-phosphate <=> 6,7-Dimethyl-8-(D-ribityl)lumazine + 2 H2O + Orthophosphate (R04457, EC 2.5.1.78). Catalysed by 6,7-dimethyl-8-ribityllumazine synthase: ribH (RBJ76_20960).
(7) 6,7-Dimethyl-8-(D-ribityl)lumazine <=> Riboflavin. 2 6,7-Dimethyl-8-(D-ribityl)lumazine <=> Riboflavin + 5-Amino-6-(1-D-ribitylamino)uracil (R00066, EC 2.5.1.9). Catalysed by riboflavin synthase: ribE (RBJ76_08955).
(8) Riboflavin <=> FMN. Reaction R00549.
(9) FMN <=> FAD. Reaction R00161.

[Pimeloyl-ACP biosynthesis, BioC-BioH pathway, malonyl-ACP => pimeloyl-ACP (module M00572, partly present)]
(1) Malonyl-[acyl-carrier protein] <=> Malonyl-[acp] methyl ester. Reaction R09543.
(2) Malonyl-[acp] methyl ester <=> 3-Ketoglutaryl-[acp] methyl ester. Reaction R10115.
(3) 3-Ketoglutaryl-[acp] methyl ester <=> 3-Hydroxyglutaryl-[acp] methyl ester. 3-Ketoglutaryl-[acp] methyl ester + NADPH + H+ <=> 3-Hydroxyglutaryl-[acp] methyl ester + NADP+ (R10116, EC 1.1.1.100). Catalysed by 3-oxoacyl-[acyl-carrier protein] reductase: fabG.
(4) 3-Hydroxyglutaryl-[acp] methyl ester <=> Enoylglutaryl-[acp] methyl ester. 3-Hydroxyglutaryl-[acp] methyl ester <=> Enoylglutaryl-[acp] methyl ester + H2O (R10117, EC 4.2.1.59). Catalysed by 3-hydroxyacyl-[acyl-carrier-protein] dehydratase: fabZ.
(5) Enoylglutaryl-[acp] methyl ester <=> Glutaryl-[acp] methyl ester. Enoylglutaryl-[acp] methyl ester + NADPH + H+ <=> Glutaryl-[acp] methyl ester + NADP+ (R10118, EC 1.3.1.10). Catalysed by enoyl-[acyl-carrier protein] reductase I: fabI.
(6) Glutaryl-[acp] methyl ester <=> 3-Ketopimeloyl-[acp] methyl ester. Reaction R10119.
(7) 3-Ketopimeloyl-[acp] methyl ester <=> 3-Hydroxypimeloyl-[acp] methyl ester. 3-Ketopimeloyl-[acp] methyl ester + NADPH + H+ <=> 3-Hydroxypimeloyl-[acp] methyl ester + NADP+ (R10120, EC 1.1.1.100). Catalysed by 3-oxoacyl-[acyl-carrier protein] reductase: fabG.
(8) 3-Hydroxypimeloyl-[acp] methyl ester <=> Enoylpimeloyl-[acp] methyl ester. 3-Hydroxypimeloyl-[acp] methyl ester <=> Enoylpimeloyl-[acp] methyl ester + H2O (R10121, EC 4.2.1.59). Catalysed by 3-hydroxyacyl-[acyl-carrier-protein] dehydratase: fabZ.
(9) Enoylpimeloyl-[acp] methyl ester <=> Pimeloyl-[acyl-carrier protein] methyl ester. Enoylpimeloyl-[acp] methyl ester + NADPH + H+ <=> Pimeloyl-[acyl-carrier protein] methyl ester + NADP+ (R10122, EC 1.3.1.10). Catalysed by enoyl-[acyl-carrier protein] reductase I: fabI.
(10) Pimeloyl-[acyl-carrier protein] methyl ester <=> Pimeloyl-[acyl-carrier protein]. Reaction R09725.

[PreQ1 biosynthesis, GTP => 7-Aminomethyl-7-deazaguanine (module M00988, partly present)]
(1) GTP <=> Formamidopyrimidine nucleoside triphosphate. Reaction R00428 (folE), as in step 1 of module M00126.
(2) Formamidopyrimidine nucleoside triphosphate <=> 2,5-Diaminopyrimidine nucleoside triphosphate. Reaction R05046 (folE), as in step 2 of module M00126.
(3) 2,5-Diaminopyrimidine nucleoside triphosphate <=> 2,5-Diamino-6-(5'-triphosphoryl-3',4'-trihydroxy-2'-oxopentyl)-amino-4-oxopyrimidine. Reaction R05048 (folE), as in step 3 of module M00126.
(4) 2,5-Diamino-6-(5'-triphosphoryl-3',4'-trihydroxy-2'-oxopentyl)-amino-4-oxopyrimidine <=> 7,8-Dihydroneopterin 3'-triphosphate. Reaction R04639 (folE), as in step 4 of module M00126.
(5) 7,8-Dihydroneopterin 3'-triphosphate <=> 6-Carboxy-5,6,7,8-tetrahydropterin. Reaction R09959.
(6) 6-Carboxy-5,6,7,8-tetrahydropterin <=> 7-Carboxy-7-carbaguanine. Reaction R10002.
(7) 7-Carboxy-7-carbaguanine <=> 7-Cyano-7-carbaguanine. 2 ATP + Ammonia + 7-Carboxy-7-carbaguanine <=> 2 AMP + 2 Diphosphate + 7-Cyano-7-carbaguanine (R09978, EC 6.3.4.20). Catalysed by 7-cyano-7-deazaguanine synthase: queC (RBJ76_21065).
(8) 7-Cyano-7-carbaguanine <=> 7-Aminomethyl-7-carbaguanine. 7-Aminomethyl-7-carbaguanine + 2 NADP+ <=> 7-Cyano-7-carbaguanine + 2 NADPH + 2 H+ (R07605, EC 1.7.1.13). Catalysed by 7-cyano-7-deazaguanine reductase: queF (RBJ76_10610).

[Shikimate pathway, phosphoenolpyruvate + erythrose-4P => chorismate (module M00022, partly present)]
(1) Phosphoenolpyruvate + D-Erythrose 4-phosphate <=> 2-Dehydro-3-deoxy-D-arabino-heptonate 7-phosphate. Phosphoenolpyruvate + D-Erythrose 4-phosphate + H2O <=> 2-Dehydro-3-deoxy-D-arabino-heptonate 7-phosphate + Orthophosphate (R01826, EC 2.5.1.54). Catalysed by 3-deoxy-7-phosphoheptulonate synthase: aroF (RBJ76_12455), aroF (RBJ76_27095).
(2) 2-Dehydro-3-deoxy-D-arabino-heptonate 7-phosphate <=> 3-Dehydroquinate. 2-Dehydro-3-deoxy-D-arabino-heptonate 7-phosphate <=> 3-Dehydroquinate + Orthophosphate (R03083, EC 4.2.3.4). Catalysed by 3-dehydroquinate synthase: aroB (RBJ76_21325).
(3) 3-Dehydroquinate <=> 3-Dehydroshikimate. 3-Dehydroquinate <=> 3-Dehydroshikimate + H2O (R03084, EC 4.2.1.10). Catalysed by 3-dehydroquinate dehydratase II: aroQ (RBJ76_11225).
(4) 3-Dehydroshikimate <=> Shikimate. Reaction R02413.
(5) Shikimate <=> Shikimate 3-phosphate. Reaction R02412.
(6) Shikimate 3-phosphate <=> 5-O-(1-Carboxyvinyl)-3-phosphoshikimate. Phosphoenolpyruvate + Shikimate 3-phosphate <=> Orthophosphate + 5-O-(1-Carboxyvinyl)-3-phosphoshikimate (R03460, EC 2.5.1.19). Catalysed by 3-phosphoshikimate 1-carboxyvinyltransferase: aroA (RBJ76_20275).
(7) 5-O-(1-Carboxyvinyl)-3-phosphoshikimate <=> Chorismate. 5-O-(1-Carboxyvinyl)-3-phosphoshikimate <=> Chorismate + Orthophosphate (R01714, EC 4.2.3.5). Catalysed by chorismate synthase: aroC (RBJ76_15290).

[Guanine ribonucleotide biosynthesis, IMP => GDP,GTP (module M00050, partly present)]
(1) IMP <=> Xanthosine 5'-phosphate. Reaction R01130.
(2) Xanthosine 5'-phosphate <=> GMP. ATP + Xanthosine 5'-phosphate + Ammonia <=> AMP + Diphosphate + GMP (R01230, EC 6.3.5.2). Catalysed by GMP synthase (glutamine-hydrolysing): guaA (RBJ76_11595). Alternatively: ATP + Xanthosine 5'-phosphate + L-Glutamine + H2O <=> AMP + Diphosphate + GMP + L-Glutamate (R01231, EC 6.3.5.2). Catalysed by GMP synthase (glutamine-hydrolysing): guaA.
(3) GMP <=> GDP. ATP + GMP <=> ADP + GDP (R00332, EC 2.7.4.8). Catalysed by guanylate kinase: gmk (RBJ76_20745).
(4) GDP <=> GTP. ATP + GDP <=> ADP + GTP (R00330, EC 2.7.4.6). Catalysed by nucleoside-diphosphate kinase: ndk.

[Deoxyribonucleotide biosynthesis, ADP/GDP/CDP/UDP => dATP/dGTP/dCTP/dUTP (module M00053, partly present)]
(1) ADP <=> dADP. Reaction R02017.
(2) dADP <=> dATP. ATP + dADP <=> ADP + dATP (R01137, EC 2.7.4.6). Catalysed by nucleoside-diphosphate kinase: ndk.
(3) New starting compound: GDP <=> dGDP. Reaction R02019.
(4) dGDP <=> dGTP. ATP + dGDP <=> ADP + dGTP (R01857, EC 2.7.4.6). Catalysed by nucleoside-diphosphate kinase: ndk.
(5) New starting compound: CDP <=> dCDP. Reaction R02024.
(6) dCDP <=> dCTP. ATP + dCDP <=> ADP + dCTP (R02326, EC 2.7.4.6). Catalysed by nucleoside-diphosphate kinase: ndk.
(7) New starting compound: UDP <=> dUDP. Reaction R02018.
(8) dUDP <=> dUTP. ATP + dUDP <=> ADP + dUTP (R02331, EC 2.7.4.6). Catalysed by nucleoside-diphosphate kinase: ndk.

[Purine degradation, xanthine => urea (module M00546, partly present)]
(1) Xanthine <=> Urate. Reaction R02103 or R02107.
(2) Urate <=> 5-Hydroxyisourate. Urate + NADH + H+ + Oxygen <=> 5-Hydroxyisourate + NAD+ + H2O (R09514, EC 1.14.13.113). Catalysed by FAD-dependent urate hydroxylase: hpxO (RBJ76_10755).
(3) 5-Hydroxyisourate <=> 5-Hydroxy-2-oxo-4-ureido-2,5-dihydro-1H-imidazole-5-carboxylate. 5-Hydroxyisourate + H2O <=> 5-Hydroxy-2-oxo-4-ureido-2,5-dihydro-1H-imidazole-5-carboxylate (R06601, EC 3.5.2.17). Catalysed by 5-hydroxyisourate hydrolase: uraH (RBJ76_23085).
(4) 5-Hydroxy-2-oxo-4-ureido-2,5-dihydro-1H-imidazole-5-carboxylate <=> (S)-Allantoin. 5-Hydroxy-2-oxo-4-ureido-2,5-dihydro-1H-imidazole-5-carboxylate <=> (S)-Allantoin + CO2 (R06604, EC 4.1.1.97). Catalysed by 2-oxo-4-hydroxy-4-carboxy-5-ureidoimidazoline decarboxylase: uraD (RBJ76_24055).
(5) (S)-Allantoin <=> Allantoate. (S)-Allantoin + H2O <=> Allantoate (R02425, EC 3.5.2.5). Catalysed by allantoinase: puuE (RBJ76_24065).
(6) Allantoate <=> Urea. Reaction R02422.

[Pyrimidine deoxyribonucleotide biosynthesis, UDP => dTTP (module M00938, partly present)]
(1) UDP <=> dUDP. Reaction R02018.
(2) dUDP <=> dUTP. Reaction R02331 (ndk), as in step 8 of module M00053.
(3) dUTP <=> dUMP. Reaction R02100.
(4) dUMP <=> dTMP. 5,10-Methylenetetrahydrofolate + dUMP + NADPH + H+ <=> Tetrahydrofolate + dTMP + NADP+ (R06613, EC 2.1.1.148). Catalysed by thymidylate synthase (FAD): thyX (RBJ76_13165), thyX (RBJ76_26235).
(5) dTMP <=> dTDP. ATP + dTMP <=> ADP + dTDP (R02094, EC 2.7.4.9). Catalysed by dTMP kinase: tmk (RBJ76_17110).
(6) dTDP <=> dTTP. ATP + dTDP <=> ADP + dTTP (R02093, EC 2.7.4.6). Catalysed by nucleoside-diphosphate kinase: ndk.

[Adenine ribonucleotide degradation, AMP => Urate (module M00958, partly present)]
(1) AMP <=> IMP. Reaction R00181.
(2) IMP <=> Inosine. IMP + H2O <=> Inosine + Orthophosphate (R01126, EC 3.1.3.5). Catalysed by 5'/3'-nucleotidase: surE (RBJ76_06640), surE (RBJ76_24810).
(3) From the substrate of step 1: AMP <=> Adenosine. AMP + H2O <=> Adenosine + Orthophosphate (R00183, EC 3.1.3.5). Catalysed by 5'/3'-nucleotidase: surE.
(4) Adenosine <=> Inosine. Adenosine + H2O <=> Inosine + Ammonia (R01560, EC 3.5.4.4). Catalysed by purine-nucleoside/S-methyl-5'-thioadenosine phosphorylase / adenosine deaminase: pgeF (RBJ76_05460).
(5) Inosine <=> Hypoxanthine. Inosine + Orthophosphate <=> Hypoxanthine + alpha-D-Ribose 1-phosphate (R01863, EC 2.4.2.1). Catalysed by purine-nucleoside/S-methyl-5'-thioadenosine phosphorylase / adenosine deaminase: pgeF.
(6) Hypoxanthine <=> Xanthine. Reaction R01768 or R01769.
(7) Xanthine <=> Urate. Reaction R02103 or R02107.

[Phenylalanine biosynthesis, chorismate => phenylpyruvate => phenylalanine (module M00024, partly present)]
(1) Chorismate <=> Prephenate (R01715, EC 5.4.99.5). Catalysed by chorismate mutase: aroH (RBJ76_13950).
(2) Prephenate <=> Phenylpyruvate. Prephenate <=> Phenylpyruvate + H2O + CO2 (R01373, EC 4.2.1.51). Catalysed by prephenate dehydratase: pheA (RBJ76_24765).
(3) Phenylpyruvate <=> L-Phenylalanine. L-Phenylalanine + 2-Oxoglutarate <=> Phenylpyruvate + L-Glutamate (R00694, EC 2.6.1.1, 2.6.1.9). Catalysed by aspartate aminotransferase: RBJ76_11035; histidinol-phosphate aminotransferase: hisC.

[Tyrosine biosynthesis, chorismate => HPP => tyrosine (module M00025, partly present)]
(1) Chorismate <=> Prephenate. Reaction R01715 (aroH), as in step 1 of module M00024.
(2) Prephenate <=> 3-(4-Hydroxyphenyl)pyruvate. Prephenate + NAD+ <=> 3-(4-Hydroxyphenyl)pyruvate + CO2 + NADH + H+ (R01728, EC 1.3.1.12). Catalysed by prephenate dehydrogenase: tyrA (RBJ76_20520).
(3) 3-(4-Hydroxyphenyl)pyruvate <=> L-Tyrosine. L-Tyrosine + 2-Oxoglutarate <=> 3-(4-Hydroxyphenyl)pyruvate + L-Glutamate (R00734, EC 2.6.1.1, 2.6.1.9). Catalysed by aspartate aminotransferase: RBJ76_11035; histidinol-phosphate aminotransferase: hisC.

[Methionine degradation (module M00035, partly present)]
(1) L-Methionine <=> S-Adenosyl-L-methionine. Orthophosphate + Diphosphate + S-Adenosyl-L-methionine <=> ATP + L-Methionine + H2O (R00177, EC 2.5.1.6). Catalysed by S-adenosylmethionine synthetase: metK (RBJ76_19320).
(2) S-Adenosyl-L-methionine <=> S-Adenosyl-L-homocysteine. S-Adenosyl-L-methionine + DNA cytosine <=> S-Adenosyl-L-homocysteine + 5-Methylcytosine in DNA (R04858, EC 2.1.1.37). Catalysed by DNA (cytosine-5)-methyltransferase 1: RBJ76_04200, RBJ76_17760, RBJ76_27060, RBJ76_27865.
(3) S-Adenosyl-L-homocysteine <=> L-Homocysteine. S-Adenosyl-L-homocysteine + H2O <=> Adenosine + L-Homocysteine (R00192, EC 3.13.2.1). Catalysed by adenosylhomocysteinase: ahcY (RBJ76_13915).
(4) L-Serine + L-Homocysteine <=> L-Cystathionine. Reaction R01290.

[Pyrimidine ribonucleotide biosynthesis, UMP => UDP/UTP,CDP/CTP (module M00052, partly present)]
(1) UMP <=> UDP. ATP + UMP <=> ADP + UDP (R00158, EC 2.7.4.22). Catalysed by uridylate kinase: pyrH (RBJ76_22975).
(2) UDP <=> UTP. ATP + UDP <=> ADP + UTP (R00156, EC 2.7.4.6). Catalysed by nucleoside-diphosphate kinase: ndk.
(3) UTP <=> CTP. Reaction R00571 or R00573.
(4) CTP <=> CDP. ATP + CDP <=> ADP + CTP (R00570, EC 2.7.4.6). Catalysed by nucleoside-diphosphate kinase: ndk.

[C1-unit interconversion, prokaryotes (module M00140, partly present)]
(1) Tetrahydrofolate <=> 5,10-Methylenetetrahydrofolate. 5,10-Methylenetetrahydrofolate + Glycine + H2O <=> Tetrahydrofolate + L-Serine (R00945, EC 2.1.2.1). Catalysed by glycine hydroxymethyltransferase: glyA (RBJ76_14845).
(2) 5,10-Methylenetetrahydrofolate <=> 5,10-Methenyltetrahydrofolate. 5,10-Methylenetetrahydrofolate + NADP+ <=> 5,10-Methenyltetrahydrofolate + NADPH (R01220, EC 1.5.1.5). Catalysed by methylenetetrahydrofolate dehydrogenase (NADP+) / methenyltetrahydrofolate cyclohydrolase: folD (RBJ76_23285).
